B_hansenii (behzadk/ParaGEM): genome-scale metabolic model of an organism or community that the file does not name
File B_hansenii.xml in the GitHub repository behzadk/ParaGEM.

The model has 1159 reactions, 878 metabolites and 537 genes. Metabolites by compartment: cytosol 642, extracellular space 141, periplasm 95.
The model file names no subsystems; reactions are grouped by the subsystem or pathway that their identifiers have in BiGG, VMH, KEGG or MetaCyc, so a group may be only a fragment of its pathway.

Subsystems (reactions, genes):
- Exchange and demand reactions: 143, 0
- Cofactor and Prosthetic Group Biosynthesis: 95, 67
- Glycerophospholipid metabolism: 91, 14
- Cell Envelope Biosynthesis: 85, 29
- Transport: 83, 73
- Alternate Carbon Metabolism: 77, 62
- Nucleotide Salvage Pathway: 75, 39
- Transport, Inner Membrane: 63, 19
- Transport, extracellular: 36, 12
- Transport, Outer Membrane Porin: 27, 0
- Arginine and proline metabolism: 23, 19
- Purine and Pyrimidine Biosynthesis: 23, 23
- Inorganic Ion Transport and Metabolism: 20, 8
- Glycolysis / Gluconeogenesis: 19, 32
- Tyrosine, Tryptophan, and Phenylalanine Metabolism: 17, 15
- Valine, leucine, and isoleucine metabolism: 15, 10
- Methionine Metabolism: 12, 10
- Reactions with no subsystem: 11, 11
- Pentose phosphate pathway: 11, 11
- Membrane Lipid Metabolism: 10, 8
- Cysteine Metabolism: 10, 7
- Lipids: 10, 0
- Folate Metabolism: 10, 8
- Threonine and Lysine Metabolism: 9, 11
- Citric Acid Cycle: 8, 11
- Amino Acid Metabolism: 8, 5
- Glycine and Serine Metabolism: 8, 10
- Cell wall: 8, 0
- Alanine and Aspartate Metabolism: 7, 8
- Fatty acid synthesis: 6, 0
- Pyruvate metabolism: 5, 6
- Carbohydrates and related molecules: 5, 3
- Pyrimidine metabolism: 5, 5
- Energy Metabolism: 5, 6
- Vitamins and Cofactor Biosynthesis: 5, 3
- NAD Metabolism: 5, 2
- Aromatic Compound degradation: 4, 0
- Starch and sucrose metabolism: 4, 6
- Histidine metabolism: 4, 6
- Glutamate metabolism: 4, 6
- Anaplerotic Reactions: 4, 4
- Lysine biosynthesis: 3, 2
- Oxidative Phosphorylation: 3, 5
- Transport, Outer Membrane: 3, 0
- Methylglyoxal Metabolism: 3, 7
- Glycine, serine, alanine, and threonine metabolism: 3, 2
- Nucleotide Metabolism: 2, 2
- Thiamine metabolism: 2, 1
- Glycerolipid metabolism: 2, 2
- Tryptophan metabolism: 2, 2
- Butanoate metabolism: 2, 1
- Nitrogen metabolism: 2, 4
- Wood Ljungadhl Pathway: 2, 9
- Folate biosynthesis: 2, 2
- Riboflavin metabolism: 2, 2
- Polyprenyl Metabolism: 2, 1
- Fatty Acid Degradation: 2, 0
- Fatty Acid Metabolism: 2, 0
- Fructose and mannose metabolism: 2, 3
- Galactose metabolism: 2, 2
- Glucan Metabolism: 2, 2
- Central Metabolism: 2, 2
- Biomass and maintenance functions: 2, 3
- Valine, leucine and isoleucine degradation: 2, 0
- Sulfur metabolism: 2, 0
- Respiration: 2, 1
- Pentose and glucuronate interconversions: 2, 0
- Xylan Metabolism: 2, 2
- Carbohydrate Metabolism: 1, 0
- Pyruvate Met: 1, 1
- Nucleotides: 1, 1
- Coenzymes and prosthetic groups: 1, 0
- ATP-driven transport: 1, 3
- Cellulose Metabolism: 1, 1
- Alternate Carbon and Nitrogen source, Amines and Polyamines Metabolism: 1, 1
- Teichoic acid biosynthesis: 1, 1
- Glyoxylate Metabolism: 1, 1
- Calvin cycle/Pentose phosphate pathway: 1, 1
- Purine metabolism: 1, 1
- Nitrite metabolism: 1, 1
- Amino acids and related molecules: 1, 1
- Murein Recycling: 1, 1
- Laminarine Metabolism: 1, 2
- Photosynthesis: 1, 1
- Inositol phosphate metabolism: 1, 0
- Nicotinate and nicotinamide metabolism: 1, 1
- Nitrate Reduction Pathway: 1, 0
- TCA cycle: 1, 1
- Propanoate metabolism: 1, 1
- Nucleotides and nucleic acids: 1, 1
- Pyridoxine Metabolism: 1, 0
- Raffinose Metabolism: 1, 3
- Alternate Carbon source: 1, 2
- Secondary transporters: 1, 1
- Alanine, aspartate and glutamate metabolism: 1, 0
- SUCC transport: 1, 1
- Cofactor and Prosthetic Group Metabolism: 1, 2
- Phenylalanine, tyrosine and tryptophan biosynthesis: 1, 0

Biomass reaction Biomass reaction: 0.0002165 10-Formyltetrahydrofolate + 0.498716 L-Alanine + 0.0002165 S-Adenosyl-L-methionine + 0.28717 L-Arginine + 0.234029 L-Asparagine + 0.234029 L-Aspartate + 52.5472 ATP + 0.00505328 Calcium + 0.00505328 Chloride + 0.00055921 Coenzyme A + 9.70851e-05 Co2+ + 0.129616 CTP + 0.000688333 Cu2+ + 0.0889105 L-Cysteine + 0.0254033 DATP + 0.0262295 DCTP + 0.0262295 DGTP + 0.0254033 DTTP + 0.0002165 Flavin adenine dinucleotide oxidized + 0.00651927 Fe2+ + 0.00758041 Fe3+ + 0.255489 L-Glutamine + 0.255489 L-Glutamate + 0.59478 Glycine + 0.000970851 Glycerol teichoic acid n45 unlinked unsubstituted + 0.000970851 Glycerol teichoic acid n45 unlinked D ala substituted + 0.000970851 Glycerol teichoic acid n45 unlinked glucose substituted + 0.208826 GTP + 47.1848 H2O + 0.0919765 L-Histidine + 0.28206 L-Isoleucine + 0.189503 Potassium + 0.437399 L-Leucine + 4.85426e-05 Lipoteichoic acid n24 linked glucose substituted + 4.85426e-05 Lipoteichoic acid n24 linked N acetyl D glucosamine + 4.85426e-05 Lipoteichoic acid n24 linked D alanine substituted + 4.85426e-05 Lipoteichoic acid n24 linked unsubstituted + 0.333158 L-Lysine + 0.149206 L-Methionine + 0.00842213 Magnesium + 0.0002165 5,10-Methylenetetrahydrofolate + 0.000670858 Mn2+ + 9.70851e-05 Menaquinol 8 + 0.00177763 Nicotinamide adenine dinucleotide + 0.00043397 Nicotinamide adenine dinucleotide phosphate + 0.00970851 Peptidoglycan subunit of Bacillus subtilis + 0.179865 L-Phenylalanine + 0.214611 L-Proline + 0.0002165 Pyridoxal 5'-phosphate + 0.0002165 Riboflavin + 0.209502 L-Serine + 0.00421155 Sulfate + 0.0002165 5,6,7,8-Tetrahydrofolate + 0.0002165 Thiamine diphosphate + 0.246292 L-Threonine + 0.0551861 L-Tryptophan + 0.133876 L-Tyrosine + 0.139904 UTP + 0.410827 L-Valine + 0.00033106 Zinc => 52.3774 ADP + 52.3774 H+ + 52.3732 Phosphate + 0.751345 Diphosphate